Pathway: Carbon fixation in photosynthetic organisms - Desulfurococcus amylolyticus DSM 16532
KEGG pathway dfd00710
Organism: Desulfurococcus amylolyticus DSM 16532 (Prokaryotes > Archaea > Thermoproteota > Desulfurococcus)
Projected from a reference pathway through KEGG orthologs, so not all of it need apply to this organism.
Class: Metabolism > Energy metabolism

Reactions:
* CO2 + D-Ribulose 1,5-bisphosphate => 3-Phospho-D-glycerate. D-Ribulose 1,5-bisphosphate + CO2 + H2O <=> 2 3-Phospho-D-glycerate (R00024, EC 4.1.1.39). Catalysed by ribulose-bisphosphate carboxylase large chain: Desfe_1247.
* 3-Phospho-D-glycerate => 3-Phospho-D-glyceroyl phosphate. ATP + 3-Phospho-D-glycerate <=> ADP + 3-Phospho-D-glyceroyl phosphate (R01512, EC 2.7.2.3). Catalysed by phosphoglycerate kinase: Desfe_0261.
* 3-Phospho-D-glyceroyl phosphate => D-Glyceraldehyde 3-phosphate. D-Glyceraldehyde 3-phosphate + Orthophosphate + NAD+ <=> 3-Phospho-D-glyceroyl phosphate + NADH + H+ (R01061, EC 1.2.1.59). Catalysed by glyceraldehyde-3-phosphate dehydrogenase (NAD(P)+) (phosphorylating): Desfe_0262.
* 3-Phospho-D-glyceroyl phosphate => D-Glyceraldehyde 3-phosphate. D-Glyceraldehyde 3-phosphate + Orthophosphate + NADP+ <=> 3-Phospho-D-glyceroyl phosphate + NADPH + H+ (R01063, EC 1.2.1.59). Catalysed by glyceraldehyde-3-phosphate dehydrogenase (NAD(P)+) (phosphorylating): Desfe_0262.
* D-Glyceraldehyde 3-phosphate <=> Glycerone phosphate (R01015, EC 5.3.1.1). Catalysed by triosephosphate isomerase (TIM): Desfe_1348.
* D-Glyceraldehyde 3-phosphate + Glycerone phosphate => D-Fructose 1,6-bisphosphate. D-Fructose 1,6-bisphosphate <=> Glycerone phosphate + D-Glyceraldehyde 3-phosphate (R01068, EC 4.1.2.13). Catalysed by fructose-bisphosphate aldolase, class I: Desfe_0718.
* D-Erythrose 4-phosphate + Glycerone phosphate => Sedoheptulose 1,7-bisphosphate. Sedoheptulose 1,7-bisphosphate <=> Glycerone phosphate + D-Erythrose 4-phosphate (R01829, EC 4.1.2.13). Catalysed by fructose-bisphosphate aldolase, class I: Desfe_0718.
* D-Ribose 5-phosphate <=> D-Ribulose 5-phosphate (R01056, EC 5.3.1.6). Catalysed by ribose 5-phosphate isomerase A: Desfe_0594; ribose 5-phosphate isomerase B: Desfe_0020.
